One subsystem of filtered-Reactions.tbl (DriesClose/Validation-PaRMMoSaHN), a genome-scale metabolic model of an organism or community that the file does not name: 5 reactions and 2 genes.

1. alpha-D-Glucose 1-phosphate 1,6-phosphomutase, EC 5.4.2.2, 2.7.5.1
   Glucose-1-phosphate <=> D-glucose-6-phosphate  (cytosol)
   Genes: HFBJIN_05355
   KEGG R08639; MetaNetX MNXR102548

2. D-Ribose 1,5-phosphomutase, EC 5.4.2.7, 2.7.5.6
   Ribose 1-phosphate <=> ribose-5-phosphate  (cytosol)
   Genes: HFBJIN_05355 or HFBJIN_16230
   MetaNetX MNXR106810

3. alpha-D-Hexose 1-phosphate 1,6-phosphomutase, EC 5.4.2.2, 2.7.5.1
   alpha-D-Hexose 1-phosphate <=> alpha-D-Hexose 6-phosphate  (cytosol)
   Genes: HFBJIN_05355
   KEGG R03319; MetaNetX MNXR108091

4. alpha-D-glucose 1,6-phosphomutase, EC 5.4.2.2, 2.7.5.1
   Glucose-1-phosphate <=> beta-D-Glucose 6-phosphate  (cytosol)
   Genes: HFBJIN_05355

5. D-Ribose 1,5-phosphomutase, EC 5.4.2.7, 2.7.5.6
   Ribose 1-phosphate <=> alpha-D-Ribose 5-phosphate  (cytosol)
   Genes: HFBJIN_05355 or HFBJIN_16230

Genes: HFBJIN_05355, HFBJIN_16230

Subsystem: GDP-glucose biosynthesis